One subsystem of ModelinRefCondition_sqdg182_9_12_c (bgoli/cbmpy-dev), a genome-scale metabolic model of an organism or community that the file does not name: 11 reactions.
The model file names no subsystems; reactions are grouped by the subsystem or pathway that their identifiers have in BiGG, VMH, KEGG or MetaCyc, so a group may be only a fragment of its pathway.

1. iron (II) transport via ABC system (periplasm)
   ATP [cytosol] + H2O [cytosol] + Fe2+ [periplasm] => ADP [cytosol] + H+ [cytosol] + Phosphate [cytosol] + Fe2+ [cytosol]

2. Cobalt (Co+2) ABC transporter (periplasm)
   ATP [cytosol] + H2O [cytosol] + Co2+ [cytosol] => ADP [cytosol] + H+ [cytosol] + Phosphate [cytosol] + Co2+ [periplasm]

3. sulfate transport via ABC system (periplasm), EC 3.6.3.25
   ATP [cytosol] + H2O [cytosol] + Sulfate [periplasm] => ADP [cytosol] + H+ [cytosol] + Phosphate [cytosol] + Sulfate [cytosol]

4. sodium transport out via proton antiport (cytoplasm to periplasm)
   H+ [periplasm] + Sodium [cytosol] <=> H+ [cytosol] + Sodium [periplasm]

5. phosphate transport via ABC system (uptake, periplasm), EC 3.6.3.27
   ATP [cytosol] + H2O [cytosol] + Phosphate [periplasm] => ADP [cytosol] + H+ [cytosol] + 2 Phosphate [cytosol]

6. ammonia ireversible transport (periplasm)
   H+ [periplasm] + Ammonium [periplasm] => H+ [cytosol] + Ammonium [cytosol]

7. calcium (Ca+2) transport out via proton antiport (periplasm)
   H+ [periplasm] + Calcium [cytosol] => H+ [cytosol] + Calcium [periplasm]

8. magnesium (+2) transport in via P-type Atpase
   ATP [cytosol] + H2O [cytosol] + magnesium [periplasm] => ADP [cytosol] + H+ [cytosol] + Phosphate [cytosol] + magnesium [cytosol]

9. molybdate transport via ABC system (periplasm), EC 3.6.3.29
   ATP [cytosol] + H2O [cytosol] + Molybdate [periplasm] => ADP [cytosol] + H+ [cytosol] + Phosphate [cytosol] + Molybdate [cytosol]

10. Zinc (Zn+2) ABC transporter (periplasm), EC 3.6.3.5
   ATP [cytosol] + H2O [cytosol] + Zinc [cytosol] => ADP [cytosol] + H+ [cytosol] + Phosphate [cytosol] + Zinc [periplasm]

11. zinc (Zn+2) transport via ABC system (periplasm), EC 3.6.3.5
   ATP [cytosol] + H2O [cytosol] + Zinc [periplasm] => ADP [cytosol] + H+ [cytosol] + Phosphate [cytosol] + Zinc [cytosol]

Subsystem: Inorganic Ion Transport and Metabolism